Sphingolipid metabolism in Prevotella intermedia
Subsystem of 28131.7 (emmamglass/Bacterial_Pathogens_GENRE_Database), a genome-scale metabolic model of Prevotella intermedia. It holds 3 reactions and 3 genes.
The model file names no subsystems; reactions are grouped by the subsystem or pathway that their identifiers have in BiGG, VMH, KEGG or MetaCyc, so a group may be only a fragment of its pathway.
Identifiers like meku:HUW50_24125 are KEGG genes, often of other species, which seem to stand in for this genome's matching genes.

1. Sulfatide sulfohydrolase (rxn06798_c), EC 3.1.6.1, 3.1.6.8
   Sulfatide + H2O <-> Cerebroside + Sulfate + H+  (cytosol)
   Genes: meku:HUW50_24125

2. Acylneuraminyl hydrolase (rxn15443_c), EC 3.2.1.18
   5-acetamido-3,5-dideoxy-D-glycero-beta-D-galacto-non-2-ulopyranosonate + Cerebroside <-> GM4 + H2O  (cytosol)
   Genes: elt:FGE20_10510

3. R06099 (rxn15402_c), EC 3.2.1.23
   LacCer + H2O <-> alpha-D-Galactose + Glucocerebroside  (cytosol)
   Genes: lrs:PX52LOC_03356

Genes: meku:HUW50_24125, elt:FGE20_10510, lrs:PX52LOC_03356